AGORA2 Escherichia coli P0302308 1: Plant polysaccharide degradation
Organism: Escherichia coli P0302308 1
3 reactions and 1 gene.

- H2O + Melibiose → D-Galactose + D-glucose in the cytosol. a-galactosidase (melibiose) (EC 3.2.1.22), encoded by ECP03023081_RS25645.
- H2O + Stachyose ⇌ D-Galactose + Raffinose in the cytosol. a-galactosidase (stachyose) (EC 3.2.1.22), encoded by ECP03023081_RS25645.
- H2O + Raffinose → D-Galactose + Sucrose in the cytosol. Raffinose galactohydrolase (EC 3.2.1.22), encoded by ECP03023081_RS25645.